Mergem of CHO translated to metanetx (mergem v1.1.0) (natJimenez/eukaryo_methods): Reactions with no subsystem (part 18 of 24)
Organism: an organism or community that the file does not name
1635 reactions and 3137 genes.

reaction | equation | compartment | EC | gene rule | PMID
MNXR102043: ribonucleoside triphosphate phosphatase | GTP + H2O → H+ + GDP + phosphate | cytosol | - | gp_EGW__ZERO____SIX____NINE____ONE____ZERO______FOUR____SIX______ONE__ or gp_EGV__NINE____NINE____EIGHT____FIVE____EIGHT______FOUR____SIX______ONE__ or gp_EGW__ONE____ZERO____THREE____FOUR____TWO______FOUR____SIX______ONE__ or gp_EGW__ONE____TWO____FIVE____ONE____FIVE______FOUR____SIX______ONE__ or gp_EGW__ZERO____SIX____FIVE____FOUR____FOUR______FOUR____SIX______ONE__ or gp_EGW__ZERO____ONE____ONE____EIGHT____SIX______FOUR____SIX______ONE__ or gp_EGW__ZERO____FOUR____FOUR____FIVE____ONE______FOUR____SIX______ONE__ or gp_EGV__NINE____EIGHT____SIX____TWO____FOUR______FOUR____SIX______ONE__ or gp_EGW__ONE____TWO____SIX____ZERO____NINE______FOUR____SIX______ONE__ or gp_EGW__ONE____ZERO____FOUR____ONE____SEVEN______FOUR____SIX______ONE__ or gp_EGV__NINE____SIX____FIVE____EIGHT____ONE______FOUR____SIX______ONE__ or gp_EGW__ZERO____ONE____NINE____FIVE____EIGHT______FOUR____SIX______ONE__ or gp_EGV__NINE____FIVE____SEVEN____TWO____ONE______FOUR____SIX______ONE__ or gp_EGV__NINE____THREE____TWO____SEVEN____NINE______FOUR____SIX______ONE__ or gp_EGV__NINE____SIX____FOUR____FIVE____FIVE______FOUR____SIX______ONE__ or gp_EGW__ZERO____THREE____SEVEN____ONE____SIX______FOUR____SIX______ONE__ or gp_EGV__NINE____FIVE____EIGHT____ZERO____ZERO______FOUR____SIX______ONE__ or gp_EGW__ONE____ONE____SIX____ONE____EIGHT______FOUR____SIX______ONE__ or gp_EGW__ZERO____NINE____THREE____TWO____NINE______FOUR____SIX______ONE__ or gp_EGV__NINE____EIGHT____ZERO____ZERO____FOUR______FOUR____SIX______ONE__ or gp_EGV__NINE____EIGHT____SIX____ZERO____SEVEN______FOUR____SIX______ONE__ or gp_EGW__ZERO____ZERO____SIX____NINE____FOUR______FOUR____SIX______ONE__ or gp_EGV__NINE____FIVE____FIVE____NINE____ZERO______FOUR____SIX______ONE__ or gp_EGW__ZERO____TWO____ONE____NINE____FIVE______FOUR____SIX______ONE__ or gp_EGW__ONE____ONE____EIGHT____FIVE____SIX______FOUR____SIX______ONE__ or gp_EGV__NINE____EIGHT____FOUR____THREE____ONE______FOUR____SIX______ONE__ or gp_EGV__NINE____THREE____TWO____FOUR____FOUR______FOUR____SIX______ONE__ or gp_EGW__ZERO____EIGHT____FIVE____ZERO____THREE______FOUR____SIX______ONE__ or gp_EGV__NINE____FOUR____SIX____THREE____ONE______FOUR____SIX______ONE__ or gp_EGW__ZERO____SIX____ZERO____FOUR____NINE______FOUR____SIX______ONE__ or gp_EGW__ONE____FOUR____ZERO____THREE____FIVE______FOUR____SIX______ONE__ or gp_EGV__NINE____FIVE____TWO____SEVEN____ONE______FOUR____SIX______ONE__ or gp_EGV__NINE____NINE____ONE____SEVEN____FOUR______FOUR____SIX______ONE__ or gp_EGW__ZERO____EIGHT____TWO____SEVEN____FIVE______FOUR____SIX______ONE__ or gp_EGV__NINE____ONE____SEVEN____ZERO____TWO______FOUR____SIX______ONE__ or gp_EGW__ZERO____THREE____SEVEN____EIGHT____EIGHT______FOUR____SIX______ONE__ or gp_EGV__NINE____SEVEN____THREE____FIVE____SIX______FOUR____SIX______ONE__ or gp_EGW__ZERO____SIX____SIX____NINE____FIVE______FOUR____SIX______ONE__ or gp_EGW__ONE____FOUR____ZERO____SIX____ONE______FOUR____SIX______ONE__ or gp_EGW__ZERO____ONE____ZERO____SIX____EIGHT______FOUR____SIX______ONE__ or gp_EGW__ZERO____THREE____SEVEN____NINE____ZERO______FOUR____SIX______ONE__ or gp_EGW__ZERO____THREE____FOUR____FIVE____FIVE______FOUR____SIX______ONE__ or gp_EGV__NINE____THREE____EIGHT____NINE____ONE______FOUR____SIX______ONE__ or gp_EGW__ONE____ONE____FIVE____TWO____EIGHT______FOUR____SIX______ONE__ or gp_EGW__ZERO____ONE____SIX____SIX____ONE______FOUR____SIX______ONE__ or gp_EGW__ONE____FOUR____TWO____ONE____FIVE______FOUR____SIX______ONE__ or gp_EGV__NINE____SEVEN____NINE____TWO____SEVEN______FOUR____SIX______ONE__ or gp_EGV__NINE____ONE____EIGHT____TWO____EIGHT______FOUR____SIX______ONE__ or gp_EGW__ZERO____SIX____FOUR____EIGHT____EIGHT______FOUR____SIX______ONE__ or gp_EGW__ZERO____SIX____SIX____FIVE____ONE______FOUR____SIX______ONE__ or gp_EGW__ONE____FOUR____TWO____ONE____NINE______FOUR____SIX______ONE__ or gp_EGW__ONE____THREE____SEVEN____SIX____EIGHT______FOUR____SIX______ONE__ or gp_EGW__ZERO____ZERO____SEVEN____ONE____FOUR______FOUR____SIX______ONE__ or gp_EGV__NINE____SEVEN____THREE____NINE____TWO______FOUR____SIX______ONE__ or gp_EGW__ZERO____NINE____ONE____ONE____ZERO______FOUR____SIX______ONE__ or gp_EGW__ONE____FIVE____THREE____SEVEN____ONE______FOUR____SIX______ONE__ or gp_EGW__ZERO____NINE____FIVE____ONE____THREE______FOUR____SIX______ONE__ or gp_EGV__NINE____SIX____SEVEN____EIGHT____EIGHT______FOUR____SIX______ONE__ or gp_EGV__NINE____TWO____FOUR____EIGHT____ONE______FOUR____SIX______ONE__ or gp_EGW__ZERO____ZERO____EIGHT____ONE____TWO______FOUR____SIX______ONE__ or gp_EGW__ONE____ONE____ONE____SIX____SIX______FOUR____SIX______ONE__ or gp_EGV__NINE____SIX____ZERO____ZERO____SIX______FOUR____SIX______ONE__ or gp_EGW__ZERO____ZERO____SEVEN____SEVEN____NINE______FOUR____SIX______ONE__ or gp_EGW__ZERO____SEVEN____ZERO____SEVEN____EIGHT______FOUR____SIX______ONE__ or gp_EGW__ZERO____ZERO____SIX____FIVE____FOUR______FOUR____SIX______ONE__ or gp_EGW__ZERO____ONE____SIX____EIGHT____THREE______FOUR____SIX______ONE__ or gp_EGV__NINE____FOUR____EIGHT____NINE____TWO______FOUR____SIX______ONE__ or gp_EGW__ZERO____FOUR____THREE____SEVEN____EIGHT______FOUR____SIX______ONE__ or gp_EGW__ZERO____TWO____TWO____EIGHT____ZERO______FOUR____SIX______ONE__ or gp_EGW__ZERO____SEVEN____SIX____ZERO____SEVEN______FOUR____SIX______ONE__ or gp_EGV__NINE____FIVE____ONE____SEVEN____SEVEN______FOUR____SIX______ONE__ or gp_EGW__ZERO____EIGHT____NINE____FOUR____ONE______FOUR____SIX______ONE__ or gp_EGW__ONE____ZERO____FIVE____SEVEN____FIVE______FOUR____SIX______ONE__ or gp_EGV__NINE____NINE____ZERO____EIGHT____FIVE______FOUR____SIX______ONE__ or gp_EGW__ONE____ZERO____FOUR____ZERO____FOUR______FOUR____SIX______ONE__ or gp_EGV__NINE____TWO____ZERO____SIX____TWO______FOUR____SIX______ONE__ or gp_EGW__ZERO____NINE____TWO____SEVEN____NINE______FOUR____SIX______ONE__ or gp_EGW__ONE____THREE____EIGHT____SEVEN____ONE______FOUR____SIX______ONE__ or gp_EGV__NINE____NINE____SIX____TWO____TWO______FOUR____SIX______ONE__ or gp_EGW__ZERO____SIX____SEVEN____TWO____FIVE______FOUR____SIX______ONE__ or gp_EGW__ZERO____FOUR____SEVEN____NINE____EIGHT______FOUR____SIX______ONE__ or gp_EGV__NINE____SEVEN____TWO____EIGHT____NINE______FOUR____SIX______ONE__ or gp_EGV__NINE____ONE____EIGHT____FIVE____NINE______FOUR____SIX______ONE__ or gp_EGV__NINE____NINE____SIX____NINE____FIVE______FOUR____SIX______ONE__ or gp_EGW__ONE____ZERO____SEVEN____SIX____SEVEN______FOUR____SIX______ONE__ or gp_EGV__NINE____FOUR____SIX____NINE____TWO______FOUR____SIX______ONE__ or gp_EGW__ONE____TWO____NINE____TWO____ONE______FOUR____SIX______ONE__ or gp_EGW__ZERO____EIGHT____SIX____FOUR____TWO______FOUR____SIX______ONE__ or gp_EGV__NINE____SEVEN____ZERO____ONE____THREE______FOUR____SIX______ONE__ or gp_EGV__NINE____ONE____FOUR____EIGHT____ZERO______FOUR____SIX______ONE__ or gp_EGW__ZERO____SIX____FOUR____ONE____SEVEN______FOUR____SIX______ONE__ or gp_EGW__ONE____TWO____TWO____NINE____FOUR______FOUR____SIX______ONE__ or gp_EGV__NINE____ONE____SEVEN____EIGHT____THREE______FOUR____SIX______ONE__ or gp_EGW__ZERO____NINE____TWO____NINE____TWO______FOUR____SIX______ONE__ or gp_EGW__ZERO____ZERO____EIGHT____NINE____NINE______FOUR____SIX______ONE__ or gp_EGW__ZERO____NINE____EIGHT____NINE____SIX______FOUR____SIX______ONE__ or gp_EGW__ONE____FIVE____ZERO____NINE____THREE______FOUR____SIX______ONE__ or gp_EGW__ZERO____SEVEN____TWO____EIGHT____ONE______FOUR____SIX______ONE__ or gp_EGW__ONE____THREE____SIX____SIX____THREE______FOUR____SIX______ONE__ or gp_EGW__ZERO____FOUR____NINE____TWO____EIGHT______FOUR____SIX______ONE__ or gp_EGW__ZERO____SEVEN____TWO____EIGHT____TWO______FOUR____SIX______ONE__ or gp_EGW__ZERO____ZERO____TWO____FIVE____SEVEN______FOUR____SIX______ONE__ or gp_EGV__NINE____THREE____FIVE____ONE____FOUR______FOUR____SIX______ONE__ or gp_EGV__NINE____THREE____NINE____FIVE____THREE______FOUR____SIX______ONE__ or gp_EGV__NINE____SIX____ONE____EIGHT____THREE______FOUR____SIX______ONE__ or gp_EGW__ZERO____ONE____THREE____TWO____EIGHT______FOUR____SIX______ONE__ or gp_EGW__ZERO____SEVEN____EIGHT____FIVE____ONE______FOUR____SIX______ONE__ or gp_EGW__ZERO____SEVEN____FIVE____SIX____ZERO______FOUR____SIX______ONE__ or gp_EGW__ONE____TWO____THREE____SEVEN____THREE______FOUR____SIX______ONE__ or gp_EGV__NINE____NINE____ONE____SEVEN____TWO______FOUR____SIX______ONE__ or gp_EGW__ZERO____TWO____SEVEN____FOUR____SIX______FOUR____SIX______ONE__ or gp_EGW__ZERO____EIGHT____SIX____NINE____FIVE______FOUR____SIX______ONE__ or gp_EGW__ZERO____SIX____TWO____TWO____FOUR______FOUR____SIX______ONE__ or gp_EGW__ONE____ZERO____EIGHT____THREE____SEVEN______FOUR____SIX______ONE__ or gp_EGW__ZERO____FOUR____SEVEN____FIVE____FOUR______FOUR____SIX______ONE__ or gp_EGW__ZERO____THREE____THREE____SEVEN____ZERO______FOUR____SIX______ONE__ or gp_EGW__ONE____ONE____SIX____NINE____ONE______FOUR____SIX______ONE__ or gp_EGV__NINE____THREE____ZERO____SIX____TWO______FOUR____SIX______ONE__ or gp_EGW__ZERO____SIX____EIGHT____SEVEN____FOUR______FOUR____SIX______ONE__ or gp_EGV__NINE____TWO____NINE____EIGHT____THREE______FOUR____SIX______ONE__ or gp_EGV__NINE____FOUR____ZERO____TWO____FOUR______FOUR____SIX______ONE__ or gp_EGW__ONE____ZERO____EIGHT____FIVE____SEVEN______FOUR____SIX______ONE__ or gp_EGV__NINE____SEVEN____FOUR____FIVE____ZERO______FOUR____SIX______ONE__ or gp_EGW__ZERO____EIGHT____THREE____ZERO____EIGHT______FOUR____SIX______ONE__ or gp_EGV__NINE____SEVEN____EIGHT____SEVEN____SEVEN______FOUR____SIX______ONE__ or gp_EGW__ZERO____ZERO____EIGHT____ONE____ONE______FOUR____SIX______ONE__ or gp_EGW__ONE____FOUR____FIVE____SIX____NINE______FOUR____SIX______ONE__ or gp_EGW__ONE____FIVE____ONE____ONE____EIGHT______FOUR____SIX______ONE__ or gp_EGV__NINE____ONE____EIGHT____TWO____SEVEN______FOUR____SIX______ONE__ or gp_EGW__ONE____THREE____FIVE____TWO____EIGHT______FOUR____SIX______ONE__ or gp_EGV__NINE____SEVEN____TWO____TWO____NINE______FOUR____SIX______ONE__ or gp_EGW__ZERO____SEVEN____ZERO____FIVE____FOUR______FOUR____SIX______ONE__ or gp_EGV__NINE____FIVE____TWO____SIX____THREE______FOUR____SIX______ONE__ or gp_EGV__NINE____TWO____FOUR____EIGHT____TWO______FOUR____SIX______ONE__ or gp_EGV__NINE____ONE____EIGHT____SIX____ONE______FOUR____SIX______ONE__ or gp_EGV__NINE____ONE____EIGHT____THREE____ONE______FOUR____SIX______ONE__ or gp_EGW__ZERO____FOUR____FIVE____TWO____NINE______FOUR____SIX______ONE__ or gp_EGW__ONE____ONE____TWO____ONE____TWO______FOUR____SIX______ONE__ or gp_EGV__NINE____SEVEN____ZERO____ONE____TWO______FOUR____SIX______ONE__ or gp_EGV__NINE____THREE____ONE____ZERO____FIVE______FOUR____SIX______ONE__ or gp_EGW__ZERO____SIX____NINE____THREE____NINE______FOUR____SIX______ONE__ or gp_EGV__NINE____TWO____ZERO____FIVE____ZERO______FOUR____SIX______ONE__ or gp_EGW__ONE____ZERO____SEVEN____THREE____NINE______FOUR____SIX______ONE__ or gp_EGV__NINE____FIVE____TWO____SEVEN____ZERO______FOUR____SIX______ONE__ or gp_EGW__ZERO____FOUR____TWO____FOUR____SEVEN______FOUR____SIX______ONE__ or gp_EGV__NINE____SEVEN____FOUR____TWO____SIX______FOUR____SIX______ONE__ or gp_EGV__NINE____SEVEN____THREE____NINE____SEVEN______FOUR____SIX______ONE__ or gp_EGV__NINE____NINE____THREE____EIGHT____SEVEN______FOUR____SIX______ONE__ or gp_EGV__NINE____NINE____ONE____FIVE____EIGHT______FOUR____SIX______ONE__ or gp_EGV__NINE____FOUR____EIGHT____SEVEN____NINE______FOUR____SIX______ONE__ or gp_EGV__NINE____NINE____SEVEN____ZERO____EIGHT______FOUR____SIX______ONE__ or gp_EGW__ZERO____ZERO____FOUR____EIGHT____FIVE______FOUR____SIX______ONE__ or gp_EGW__ONE____FOUR____FIVE____SIX____ZERO______FOUR____SIX______ONE__ or gp_EGW__ZERO____THREE____SIX____FOUR____ONE______FOUR____SIX______ONE__ or gp_EGV__NINE____NINE____FOUR____THREE____FOUR______FOUR____SIX______ONE__ or gp_EGV__NINE____FIVE____SEVEN____NINE____SEVEN______FOUR____SIX______ONE__ or gp_EGV__NINE____FIVE____ZERO____ZERO____SIX______FOUR____SIX______ONE__ or gp_EGW__ONE____THREE____THREE____EIGHT____ZERO______FOUR____SIX______ONE__ or gp_EGW__ZERO____NINE____THREE____ONE____FOUR______FOUR____SIX______ONE__ or gp_EGW__ZERO____FOUR____ONE____ONE____ZERO______FOUR____SIX______ONE__ or gp_EGW__ONE____ONE____ZERO____FOUR____SEVEN______FOUR____SIX______ONE__ or gp_EGW__ZERO____EIGHT____FOUR____ZERO____THREE______FOUR____SIX______ONE__ or gp_EGW__ZERO____THREE____SEVEN____ONE____SEVEN______FOUR____SIX______ONE__ or gp_EGW__ZERO____TWO____SEVEN____NINE____ONE______FOUR____SIX______ONE__ or gp_EGW__ZERO____ONE____NINE____ZERO____ONE______FOUR____SIX______ONE__ or gp_EGW__ZERO____TWO____NINE____ZERO____EIGHT______FOUR____SIX______ONE__ or gp_EGV__NINE____TWO____NINE____NINE____THREE______FOUR____SIX______ONE__ or gp_EGW__ONE____TWO____EIGHT____THREE____ONE______FOUR____SIX______ONE__ or gp_EGW__ZERO____NINE____SEVEN____FIVE____ZERO______FOUR____SIX______ONE__ or gp_EGW__ZERO____SIX____THREE____TWO____FOUR______FOUR____SIX______ONE__ or gp_EGW__ZERO____NINE____FOUR____SIX____SIX______FOUR____SIX______ONE__ or gp_EGV__NINE____ONE____EIGHT____EIGHT____FIVE______FOUR____SIX______ONE__ or gp_EGV__NINE____SIX____FIVE____THREE____FOUR______FOUR____SIX______ONE__ or gp_EGV__NINE____FIVE____SEVEN____FIVE____NINE______FOUR____SIX______ONE__ or gp_EGV__NINE____NINE____SEVEN____TWO____NINE______FOUR____SIX______ONE__ or gp_EGV__NINE____SIX____FIVE____SIX____ONE______FOUR____SIX______ONE__ or gp_EGV__NINE____ONE____EIGHT____EIGHT____THREE______FOUR____SIX______ONE__ or gp_EGV__NINE____ONE____FOUR____SIX____EIGHT______FOUR____SIX______ONE__ or gp_EGV__NINE____FOUR____EIGHT____EIGHT____FIVE______FOUR____SIX______ONE__ or gp_EGV__NINE____NINE____TWO____ONE____NINE______FOUR____SIX______ONE__ or gp_EGW__ZERO____SIX____EIGHT____SEVEN____ZERO______FOUR____SIX______ONE__ or gp_EGW__ONE____THREE____ZERO____THREE____EIGHT______FOUR____SIX______ONE__ or gp_EGW__ONE____TWO____TWO____EIGHT____THREE______FOUR____SIX______ONE__ or gp_EGW__ZERO____TWO____NINE____ZERO____FOUR______FOUR____SIX______ONE__ or gp_EGV__NINE____FIVE____ZERO____ZERO____FIVE______FOUR____SIX______ONE__ or gp_EGV__NINE____TWO____ZERO____THREE____SIX______FOUR____SIX______ONE__ or gp_EGW__ZERO____FOUR____THREE____FOUR____THREE______FOUR____SIX______ONE__ or gp_EGV__NINE____SEVEN____ZERO____FOUR____FIVE______FOUR____SIX______ONE__ or gp_EGW__ONE____ONE____SEVEN____EIGHT____FIVE______FOUR____SIX______ONE__ or gp_EGW__ONE____FOUR____SIX____ONE____FOUR______FOUR____SIX______ONE__ or gp_EGV__NINE____FIVE____SEVEN____ZERO____SEVEN______FOUR____SIX______ONE__ or gp_EGV__NINE____NINE____ZERO____ONE____FOUR______FOUR____SIX______ONE__ or gp_EGW__ONE____ONE____THREE____ZERO____TWO______FOUR____SIX______ONE__ or gp_EGW__ONE____ZERO____FIVE____SEVEN____SIX______FOUR____SIX______ONE__ or gp_EGW__ZERO____SIX____THREE____NINE____NINE______FOUR____SIX______ONE__ or gp_EGV__NINE____SIX____SEVEN____SIX____ZERO______FOUR____SIX______ONE__ or gp_EGV__NINE____FIVE____TWO____NINE____EIGHT______FOUR____SIX______ONE__ or gp_EGW__ZERO____ONE____TWO____EIGHT____EIGHT______FOUR____SIX______ONE__ or gp_EGW__ZERO____FOUR____SEVEN____FOUR____SIX______FOUR____SIX______ONE__ or gp_EGV__NINE____SIX____FOUR____SIX____FIVE______FOUR____SIX______ONE__ or gp_EGV__NINE____ONE____TWO____FOUR____ONE______FOUR____SIX______ONE__ or gp_EGV__NINE____SEVEN____TWO____NINE____NINE______FOUR____SIX______ONE__ or gp_EGV__NINE____FOUR____THREE____NINE____ONE______FOUR____SIX______ONE__ or gp_EGW__ZERO____SEVEN____TWO____SIX____ZERO______FOUR____SIX______ONE__ or gp_EGW__ZERO____TWO____TWO____ZERO____ZERO______FOUR____SIX______ONE__ or gp_EGW__ONE____THREE____FOUR____FOUR____TWO______FOUR____SIX______ONE__ or gp_EGW__ONE____FIVE____TWO____TWO____THREE______FOUR____SIX______ONE__ or gp_EGV__NINE____EIGHT____FIVE____TWO____EIGHT______FOUR____SIX______ONE__ or gp_EGV__NINE____THREE____TWO____TWO____NINE______FOUR____SIX______ONE__ or gp_EGV__NINE____NINE____TWO____FIVE____FOUR______FOUR____SIX______ONE__ or gp_EGW__ONE____TWO____SIX____EIGHT____ZERO______FOUR____SIX______ONE__ or gp_EGV__NINE____FOUR____TWO____FIVE____FIVE______FOUR____SIX______ONE__ or gp_EGW__ONE____FOUR____SEVEN____ONE____TWO______FOUR____SIX______ONE__ or gp_EGV__NINE____EIGHT____FIVE____FOUR____THREE______FOUR____SIX______ONE__ or gp_EGV__NINE____NINE____NINE____ZERO____THREE______FOUR____SIX______ONE__ or gp_EGW__ONE____FOUR____SEVEN____EIGHT____NINE______FOUR____SIX______ONE__ or gp_EGW__ZERO____SEVEN____ONE____EIGHT____THREE______FOUR____SIX______ONE__ or gp_EGV__NINE____TWO____THREE____EIGHT____FIVE______FOUR____SIX______ONE__ or gp_EGW__ZERO____TWO____ONE____TWO____TWO______FOUR____SIX______ONE__ or gp_EGW__ONE____ONE____ONE____SIX____ZERO______FOUR____SIX______ONE__ or gp_EGV__NINE____SIX____FIVE____EIGHT____THREE______FOUR____SIX______ONE__ or gp_EGV__NINE____FIVE____THREE____TWO____EIGHT______FOUR____SIX______ONE__ or gp_EGW__ONE____TWO____SIX____THREE____NINE______FOUR____SIX______ONE__ or gp_EGW__ONE____THREE____THREE____ZERO____EIGHT______FOUR____SIX______ONE__ or gp_EGV__NINE____TWO____ZERO____ZERO____FOUR______FOUR____SIX______ONE__ or gp_EGW__ZERO____TWO____FIVE____THREE____TWO______FOUR____SIX______ONE__ or gp_EGV__NINE____EIGHT____TWO____SIX____SIX______FOUR____SIX______ONE__ or gp_EGV__NINE____TWO____NINE____NINE____ONE______FOUR____SIX______ONE__ or gp_EGV__NINE____FOUR____SIX____ONE____NINE______FOUR____SIX______ONE__ or gp_EGV__NINE____EIGHT____SIX____TWO____EIGHT______FOUR____SIX______ONE__ or gp_EGV__NINE____SIX____NINE____TWO____ZERO______FOUR____SIX______ONE__ or gp_EGW__ZERO____ZERO____FIVE____FOUR____SIX______FOUR____SIX______ONE__ or gp_EGW__ZERO____FIVE____SIX____THREE____THREE______FOUR____SIX______ONE__ or gp_EGV__NINE____SIX____ZERO____SEVEN____FOUR______FOUR____SIX______ONE__ or gp_EGV__NINE____THREE____TWO____SEVEN____EIGHT______FOUR____SIX______ONE__ or gp_EGW__ZERO____SIX____NINE____TWO____FOUR______FOUR____SIX______ONE__ or gp_EGW__ZERO____SIX____THREE____EIGHT____TWO______FOUR____SIX______ONE__ or gp_EGW__ONE____ZERO____THREE____FOUR____THREE______FOUR____SIX______ONE__ or gp_EGV__NINE____TWO____THREE____TWO____ONE______FOUR____SIX______ONE__ or gp_EGW__ZERO____FOUR____TWO____SIX____THREE______FOUR____SIX______ONE__ or gp_EGV__NINE____SEVEN____FIVE____EIGHT____SEVEN______FOUR____SIX______ONE__ or gp_EGW__ZERO____SIX____NINE____ZERO____FIVE______FOUR____SIX______ONE__ or gp_EGV__NINE____SEVEN____SEVEN____NINE____EIGHT______FOUR____SIX______ONE__ or gp_EGW__ONE____TWO____ZERO____EIGHT____ONE______FOUR____SIX______ONE__ or gp_EGW__ONE____FIVE____THREE____ZERO____NINE______FOUR____SIX______ONE__ or gp_EGW__ONE____FOUR____SIX____ZERO____SIX______FOUR____SIX______ONE__ or gp_EGW__ONE____ONE____ONE____THREE____FOUR______FOUR____SIX______ONE__ or gp_EGV__NINE____ONE____THREE____SIX____ONE______FOUR____SIX______ONE__ or gp_EGW__ONE____TWO____FOUR____SIX____THREE______FOUR____SIX______ONE__ or gp_EGV__NINE____FIVE____SIX____FOUR____ZERO______FOUR____SIX______ONE__ or gp_EGW__ONE____ZERO____NINE____EIGHT____NINE______FOUR____SIX______ONE__ or gp_EGW__ZERO____NINE____ZERO____EIGHT____TWO______FOUR____SIX______ONE__ or gp_EGV__NINE____FIVE____TWO____SEVEN____EIGHT______FOUR____SIX______ONE__ or gp_EGV__NINE____SEVEN____THREE____ONE____NINE______FOUR____SIX______ONE__ or gp_EGW__ONE____ZERO____SEVEN____THREE____FIVE______FOUR____SIX______ONE__ or gp_EGW__ONE____ONE____ZERO____NINE____SIX______FOUR____SIX______ONE__ or gp_EGV__NINE____SIX____EIGHT____SIX____NINE______FOUR____SIX______ONE__ or gp_EGW__ONE____TWO____FOUR____TWO____SIX______FOUR____SIX______ONE__ or gp_EGV__NINE____EIGHT____SIX____TWO____FIVE______FOUR____SIX______ONE__ or gp_EGW__ZERO____FOUR____EIGHT____FIVE____TWO______FOUR____SIX______ONE__ or gp_EGW__ZERO____SEVEN____EIGHT____FIVE____SEVEN______FOUR____SIX______ONE__ or gp_EGV__NINE____EIGHT____EIGHT____SIX____NINE______FOUR____SIX______ONE__ or gp_EGV__NINE____ONE____EIGHT____ZERO____ZERO______FOUR____SIX______ONE__ or gp_EGW__ZERO____EIGHT____TWO____ONE____NINE______FOUR____SIX______ONE__ or gp_EGV__NINE____EIGHT____TWO____SEVEN____SIX______FOUR____SIX______ONE__ or gp_EGW__ZERO____SEVEN____FIVE____TWO____SEVEN______FOUR____SIX______ONE__ or gp_EGV__NINE____SIX____FOUR____SEVEN____ONE______FOUR____SIX______ONE__ or gp_EGV__NINE____FIVE____ZERO____SEVEN____THREE______FOUR____SIX______ONE__ or gp_EGW__ZERO____SEVEN____TWO____SIX____SEVEN______FOUR____SIX______ONE__ or gp_EGV__NINE____FOUR____THREE____NINE____SIX______FOUR____SIX______ONE__ or gp_EGV__NINE____SIX____THREE____FIVE____TWO______FOUR____SIX______ONE__ or gp_EGW__ONE____ONE____TWO____SEVEN____EIGHT______FOUR____SIX______ONE__ or gp_EGV__NINE____ONE____ONE____FIVE____ZERO______FOUR____SIX______ONE__ or gp_EGW__ZERO____ZERO____FIVE____NINE____EIGHT______FOUR____SIX______ONE__ or gp_EGW__ZERO____SIX____TWO____ONE____NINE______FOUR____SIX______ONE__ or gp_EGV__NINE____SEVEN____THREE____NINE____ONE______FOUR____SIX______ONE__ or gp_EGW__ONE____ONE____EIGHT____NINE____EIGHT______FOUR____SIX______ONE__ or gp_EGW__ZERO____ONE____THREE____FOUR____FOUR______FOUR____SIX______ONE__ or gp_EGV__NINE____SIX____FOUR____TWO____EIGHT______FOUR____SIX______ONE__ or gp_EGW__ONE____THREE____FOUR____NINE____TWO______FOUR____SIX______ONE__ or gp_EGV__NINE____FOUR____NINE____THREE____FOUR______FOUR____SIX______ONE__ or gp_EGW__ZERO____EIGHT____SEVEN____FIVE____TWO______FOUR____SIX______ONE__ or gp_EGV__NINE____THREE____TWO____EIGHT____ONE______FOUR____SIX______ONE__ or gp_EGV__NINE____NINE____FIVE____EIGHT____NINE______FOUR____SIX______ONE__ or gp_EGV__NINE____THREE____FOUR____FOUR____THREE______FOUR____SIX______ONE__ or gp_EGV__NINE____SEVEN____FOUR____NINE____SEVEN______FOUR____SIX______ONE__ or gp_EGW__ZERO____EIGHT____ONE____NINE____THREE______FOUR____SIX______ONE__ or gp_EGW__ONE____ZERO____THREE____ZERO____ONE______FOUR____SIX______ONE__ or gp_EGV__NINE____SEVEN____FIVE____EIGHT____THREE______FOUR____SIX______ONE__ or gp_EGW__ZERO____THREE____ONE____ONE____ZERO______FOUR____SIX______ONE__ or gp_EGW__ZERO____TWO____THREE____TWO____ZERO______FOUR____SIX______ONE__ or gp_EGW__ONE____THREE____EIGHT____FOUR____THREE______FOUR____SIX______ONE__ or gp_EGW__ONE____TWO____FIVE____ONE____FOUR______FOUR____SIX______ONE__ or gp_EGW__ZERO____EIGHT____FIVE____THREE____THREE______FOUR____SIX______ONE__ or gp_EGW__ONE____ZERO____SEVEN____ONE____EIGHT______FOUR____SIX______ONE__ or gp_EGV__NINE____SEVEN____FOUR____ZERO____ONE______FOUR____SIX______ONE__ or gp_EGW__ZERO____NINE____TWO____SIX____NINE______FOUR____SIX______ONE__ or gp_EGW__ZERO____ZERO____SIX____EIGHT____THREE______FOUR____SIX______ONE__ or gp_EGV__NINE____ONE____FOUR____FIVE____SIX______FOUR____SIX______ONE__ or gp_EGV__NINE____SEVEN____NINE____ZERO____THREE______FOUR____SIX______ONE__ or gp_EGV__NINE____EIGHT____FOUR____SEVEN____FOUR______FOUR____SIX______ONE__ or gp_EGW__ZERO____EIGHT____ZERO____THREE____ONE______FOUR____SIX______ONE__ or gp_EGW__ZERO____SEVEN____ONE____FOUR____ONE______FOUR____SIX______ONE__ or gp_EGV__NINE____FIVE____SIX____FIVE____EIGHT______FOUR____SIX______ONE__ or gp_EGW__ONE____ONE____THREE____ZERO____ONE______FOUR____SIX______ONE__ or gp_EGW__ZERO____FIVE____FIVE____ZERO____THREE______FOUR____SIX______ONE__ or gp_EGV__NINE____ONE____SIX____SEVEN____NINE______FOUR____SIX______ONE__ or gp_EGW__ONE____THREE____SIX____NINE____ZERO______FOUR____SIX______ONE__ or gp_EGW__ZERO____ONE____TWO____THREE____SIX______FOUR____SIX______ONE__ or gp_EGV__NINE____THREE____FOUR____ZERO____ONE______FOUR____SIX______ONE__ or gp_EGW__ZERO____EIGHT____FOUR____THREE____FOUR______FOUR____SIX______ONE__ or gp_EGW__ONE____TWO____SIX____FIVE____FOUR______FOUR____SIX______ONE__ or gp_EGV__NINE____FIVE____FIVE____TWO____EIGHT______FOUR____SIX______ONE__ or gp_EGV__NINE____THREE____TWO____FOUR____ZERO______FOUR____SIX______ONE__ or gp_EGW__ZERO____THREE____TWO____SIX____SEVEN______FOUR____SIX______ONE__ or gp_EGV__NINE____ONE____FOUR____ZERO____FOUR______FOUR____SIX______ONE__ or gp_EGW__ONE____TWO____FOUR____NINE____ZERO______FOUR____SIX______ONE__ or gp_EGW__ONE____FOUR____TWO____SEVEN____ONE______FOUR____SIX______ONE__ or gp_EGW__ZERO____NINE____ONE____TWO____EIGHT______FOUR____SIX______ONE__ or gp_EGW__ZERO____FIVE____ONE____SEVEN____NINE______FOUR____SIX______ONE__ or gp_EGV__NINE____THREE____EIGHT____SIX____ZERO______FOUR____SIX______ONE__ or gp_EGW__ZERO____NINE____FOUR____SEVEN____EIGHT______FOUR____SIX______ONE__ or gp_EGW__ZERO____ONE____SIX____EIGHT____FIVE______FOUR____SIX______ONE__ or gp_EGW__ONE____ZERO____FOUR____FIVE____NINE______FOUR____SIX______ONE__ or gp_EGW__ZERO____SIX____ZERO____SIX____FIVE______FOUR____SIX______ONE__ or gp_EGW__ZERO____ZERO____ZERO____FOUR____NINE______FOUR____SIX______ONE__ or gp_EGW__ZERO____NINE____ONE____ZERO____EIGHT______FOUR____SIX______ONE__ or gp_EGV__NINE____NINE____EIGHT____SEVEN____FOUR______FOUR____SIX______ONE__ or gp_EGW__ZERO____EIGHT____TWO____THREE____FIVE______FOUR____SIX______ONE__ or gp_EGW__ZERO____THREE____NINE____EIGHT____FIVE______FOUR____SIX______ONE__ or gp_EGW__ZERO____THREE____ONE____FOUR____SIX______FOUR____SIX______ONE__ or gp_EGW__ZERO____ONE____NINE____FOUR____SEVEN______FOUR____SIX______ONE__ or gp_EGW__ONE____ONE____ONE____ONE____SEVEN______FOUR____SIX______ONE__ or gp_EGV__NINE____EIGHT____SIX____TWO____SEVEN______FOUR____SIX______ONE__ or gp_EGV__NINE____THREE____NINE____FOUR____FIVE______FOUR____SIX______ONE__ or gp_EGW__ONE____FIVE____ONE____TWO____EIGHT______FOUR____SIX______ONE__ or gp_EGV__NINE____EIGHT____TWO____SEVEN____SEVEN______FOUR____SIX______ONE__ or gp_EGW__ZERO____SIX____THREE____EIGHT____THREE______FOUR____SIX______ONE__ or gp_EGV__NINE____SIX____SIX____TWO____NINE______FOUR____SIX______ONE__ or gp_EGW__ZERO____THREE____FOUR____NINE____TWO______FOUR____SIX______ONE__ or gp_EGV__NINE____FOUR____NINE____TWO____EIGHT______FOUR____SIX______ONE__ or gp_EGW__ONE____ONE____SEVEN____NINE____TWO______FOUR____SIX______ONE__ or gp_EGW__ZERO____SEVEN____SIX____ONE____SIX______FOUR____SIX______ONE__ or gp_EGW__ONE____ONE____FOUR____THREE____NINE______FOUR____SIX______ONE__ or gp_EGV__NINE____SIX____ONE____SEVEN____ONE______FOUR____SIX______ONE__ or gp_EGW__ONE____ONE____FOUR____THREE____ZERO______FOUR____SIX______ONE__ or gp_EGW__ZERO____FIVE____THREE____FOUR____ONE______FOUR____SIX______ONE__ or gp_EGW__ZERO____FOUR____EIGHT____FIVE____THREE______FOUR____SIX______ONE__ or gp_EGW__ONE____TWO____SEVEN____NINE____FOUR______FOUR____SIX______ONE__ or gp_EGV__NINE____NINE____TWO____FIVE____FIVE______FOUR____SIX______ONE__ or gp_EGV__NINE____FOUR____ZERO____SIX____FOUR______FOUR____SIX______ONE__ or gp_EGW__ONE____FOUR____SIX____FOUR____SIX______FOUR____SIX______ONE__ or gp_EGW__ZERO____ZERO____SEVEN____ONE____TWO______FOUR____SIX______ONE__ or gp_EGW__ZERO____TWO____TWO____FOUR____EIGHT______FOUR____SIX______ONE__ or gp_EGW__ZERO____ONE____TWO____ZERO____TWO______FOUR____SIX______ONE__ or gp_EGW__ONE____TWO____THREE____SIX____ONE______FOUR____SIX______ONE__ or gp_EGV__NINE____SEVEN____FOUR____TWO____NINE______FOUR____SIX______ONE__ or gp_EGW__ONE____THREE____FOUR____NINE____FOUR______FOUR____SIX______ONE__ or gp_EGV__NINE____FOUR____FIVE____SEVEN____SEVEN______FOUR____SIX______ONE__ or gp_EGW__ZERO____ZERO____FIVE____SEVEN____ONE______FOUR____SIX______ONE__ or gp_EGW__ZERO____THREE____ONE____NINE____THREE______FOUR____SIX______ONE__ or gp_EGW__ZERO____EIGHT____FOUR____EIGHT____ZERO______FOUR____SIX______ONE__ or gp_EGW__ONE____FIVE____ZERO____FIVE____NINE______FOUR____SIX______ONE__ or gp_EGW__ZERO____ZERO____TWO____FIVE____FIVE______FOUR____SIX______ONE__ or gp_EGV__NINE____SIX____SIX____TWO____ONE______FOUR____SIX______ONE__ or gp_EGW__ONE____ZERO____ZERO____FIVE____THREE______FOUR____SIX______ONE__ or gp_EGW__ONE____THREE____THREE____SIX____THREE______FOUR____SIX______ONE__ or gp_EGW__ONE____TWO____THREE____TWO____ZERO______FOUR____SIX______ONE__ or gp_EGV__NINE____THREE____ONE____ZERO____FOUR______FOUR____SIX______ONE__ or gp_EGV__NINE____TWO____FIVE____SEVEN____TWO______FOUR____SIX______ONE__ or gp_EGW__ZERO____SEVEN____EIGHT____ONE____SIX______FOUR____SIX______ONE__ or gp_EGV__NINE____THREE____TWO____ZERO____SEVEN______FOUR____SIX______ONE__ or gp_EGV__NINE____SEVEN____FIVE____FOUR____THREE______FOUR____SIX______ONE__ or gp_EGV__NINE____SIX____ZERO____TWO____ONE______FOUR____SIX______ONE__ or gp_EGW__ONE____THREE____FIVE____NINE____ZERO______FOUR____SIX______ONE__ or gp_EGV__NINE____ONE____FIVE____THREE____THREE______FOUR____SIX______ONE__ or gp_EGV__NINE____TWO____NINE____ZERO____FOUR______FOUR____SIX______ONE__ or gp_EGW__ZERO____SIX____SEVEN____NINE____THREE______FOUR____SIX______ONE__ or gp_EGW__ZERO____THREE____THREE____SIX____FOUR______FOUR____SIX______ONE__ or gp_EGW__ONE____TWO____NINE____SIX____TWO______FOUR____SIX______ONE__ or gp_EGV__NINE____THREE____SEVEN____TWO____EIGHT______FOUR____SIX______ONE__ or gp_EGV__NINE____TWO____ONE____ONE____THREE______FOUR____SIX______ONE__ or gp_EGV__NINE____THREE____THREE____FIVE____THREE______FOUR____SIX______ONE__ or gp_EGV__NINE____EIGHT____ONE____ONE____SEVEN______FOUR____SIX______ONE__ or gp_EGW__ZERO____TWO____SIX____SIX____NINE______FOUR____SIX______ONE__ or gp_EGW__ONE____ONE____EIGHT____TWO____ZERO______FOUR____SIX______ONE__ or gp_EGW__ZERO____ONE____FOUR____THREE____FIVE______FOUR____SIX______ONE__ or gp_EGV__NINE____SIX____SIX____THREE____EIGHT______FOUR____SIX______ONE__ or gp_EGW__ZERO____FIVE____SIX____THREE____NINE______FOUR____SIX______ONE__ or gp_EGW__ZERO____FOUR____THREE____TWO____EIGHT______FOUR____SIX______ONE__ or gp_EGW__ONE____ONE____ZERO____EIGHT____FOUR______FOUR____SIX______ONE__ or gp_EGV__NINE____TWO____SIX____SIX____FIVE______FOUR____SIX______ONE__ or gp_EGV__NINE____SIX____TWO____FOUR____TWO______FOUR____SIX______ONE__ or gp_EGW__ZERO____SIX____SIX____SEVEN____ZERO______FOUR____SIX______ONE__ or gp_EGW__ZERO____SEVEN____FOUR____FOUR____EIGHT______FOUR____SIX______ONE__